EMBL GEMs Corynebacterium efficiens YS 314: Threonine and Lysine Metabolism
Organism: Corynebacterium efficiens YS 314
12 reactions and 13 genes.
The model file names no subsystems; reactions are grouped by the subsystem or pathway that their identifiers have in BiGG, VMH, KEGG or MetaCyc, so a group may be only a fragment of its pathway.

1. Aspartate kinase (ASPK), EC 2.7.2.4
   L-Aspartate + ATP <=> 4-Phospho-L-aspartate + ADP  (cytosol)
   Genes: WP_006768468.1

2. Aspartate-semialdehyde dehydrogenase (ASAD), EC 1.2.1.11
   L-Aspartate 4-semialdehyde + NADP+ + Phosphate <=> 4-Phospho-L-aspartate + H+ + NADPH  (cytosol)
   Genes: WP_006768467.1

3. Homoserine dehydrogenase (NADPH) (HSDy), EC 1.1.1.3
   L-Homoserine + NADP+ <=> L-Aspartate 4-semialdehyde + H+ + NADPH  (cytosol)
   Genes: WP_011075380.1

4. Dihydrodipicolinate synthase (DHDPS)
   L-Aspartate 4-semialdehyde + Pyruvate => 2,3-Dihydrodipicolinate + H+ + 2 H2O  (cytosol)
   Genes: WP_006767862.1

5. Dihydrodipicolinate reductase (NADPH) (DHDPRy), EC 1.3.1.26
   2,3-Dihydrodipicolinate + H+ + NADPH => NADP+ + 2,3,4,5-Tetrahydrodipicolinate  (cytosol)
   Genes: WP_006767864.1

6. Tetrahydrodipicolinate succinylase (THDPS), EC 2.3.1.117
   H2O + Succinyl-CoA + 2,3,4,5-Tetrahydrodipicolinate => CoA + N-Succinyl-2-L-amino-6-oxoheptanedioate  (cytosol)
   Genes: WP_006769877.1

7. Succinyldiaminopimelate transaminase (SDPTA), EC 2.6.1.17
   2-Oxoglutarate + N-Succinyl-LL-2,6-diaminoheptanedioate <=> L-Glutamate + N-Succinyl-2-L-amino-6-oxoheptanedioate  (cytosol)
   Genes: WP_006770149.1

8. Homoserine kinase (HSK), EC 2.7.1.39
   ATP + L-Homoserine => ADP + H+ + O-Phospho-L-homoserine  (cytosol)
   Genes: WP_006769252.1

9. Threonine synthase (THRS), EC 4.2.3.1
   H2O + O-Phospho-L-homoserine => Phosphate + L-Threonine  (cytosol)
   Genes: WP_006768125.1

10. Succinyl-diaminopimelate desuccinylase (SDPDS), EC 3.5.1.18
   H2O + N-Succinyl-LL-2,6-diaminoheptanedioate => LL-2,6-Diaminoheptanedioate + Succinate  (cytosol)
   Genes: WP_006769874.1

11. Diaminopimelate epimerase (DAPE), EC 5.1.1.7
   LL-2,6-Diaminoheptanedioate <=> Meso-2,6-Diaminoheptanedioate  (cytosol)
   Genes: WP_006767836.1

12. Diaminopimelate decarboxylase (DAPDC), EC 4.1.1.20
   Meso-2,6-Diaminoheptanedioate + H+ => CO2 + L-Lysine  (cytosol)
   Genes: WP_006769238.1 or WP_006769382.1

Genes: WP_006768467.1, WP_006768468.1, WP_006769238.1, WP_006769382.1, WP_006767836.1, WP_006767864.1, WP_006767862.1, WP_011075380.1, WP_006769252.1, WP_006769874.1, WP_006770149.1, WP_006769877.1, WP_006768125.1